One subsystem of SRR9205822.asm1 (Gibbons-Lab/2021_microbiome_course_data), a genome-scale metabolic model of an organism or community that the file does not name: 3 reactions and 3 genes.
The model file names no subsystems; reactions are grouped by the subsystem or pathway that their identifiers have in BiGG, VMH, KEGG or MetaCyc, so a group may be only a fragment of its pathway.

- Alpha-L-Arabinan (3 subunits) + 2 H2O => 3 L-Arabinose in the extracellular space. Alpha-N-arabinofuranosidase, encoded by k141_92_42.
- L-Arabinose + H+ + NADPH => L Arabinitol + NADP+ in the cytosol. Arabinose reductase (EC 1.1.1.2, 1.1.1.21), encoded by k141_59_12 or k141_68_29.
- ATP + D-Ribulose => ADP + H+ + D-Ribulose 5-phosphate in the cytosol. D-ribulokinase (D-ribulose) (EC 2.7.1.16, 2.7.1.47), no gene assigned.

Subsystem: Pentose and glucuronate interconversions